One subsystem of Path2Models BMID000000142429, a genome-scale metabolic model of Helicobacter pylori (strain v225d): 1 reaction and 1 gene.
The model assigns no subsystems; reactions are grouped by the KEGG pathway of their KEGG reaction, so a group may be only a fragment of its pathway. Arrows are two-way because the pipeline did not curate directions.

- 2-Hydroxy-5-methyl-cis,cis-muconate ⇌ 5-methyl-2-oxo-3-hexene-1,6-dioate in the intracellular. 2-Hydroxy-5-methyl-cis,cis-muconate 2-Oxo-5-methyl-cis-muconate isomerase (EC 5.3.2.-), encoded by HPV225_0944.

Subsystem: Xylene degradation